One subsystem of 1122992.3 (emmamglass/bacterialvaginosis_interactions), a genome-scale metabolic model of Hoylesella timonensis 4401737 = DSM 22865 = JCM 15640: 15 reactions and 16 genes.
The model file names no subsystems; reactions are grouped by the subsystem or pathway that their identifiers have in BiGG, VMH, KEGG or MetaCyc, so a group may be only a fragment of its pathway.
The model names genes by KEGG entries, such as peo:AS203_07845. These are probably homologs, not this organism's own genes.

1. Phosphoglucomutase, EC 5.4.2.2, 5.4.2.7
   Ribose 1-phosphate <-> alpha-D-Ribose 5-phosphate  (cytosol)
   Genes: peo:AS203_07845 or salx:SALLE_v1c03860

2. Transketolase, EC 2.2.1.1
   D-Xylulose5-phosphate + alpha-D-Ribose 5-phosphate <-> Sedoheptulose7-phosphate + Glyceraldehyde3-phosphate  (cytosol)
   Genes: peo:AS203_09155

3. 2-Deoxy-D-Ribose-5-Phosphate Acetaldehyde-Lyase (D-Glyceraldehyde-3-Phosphate-Forming), EC 4.1.2.4
   deoxyribose-5-phosphate <-> Acetaldehyde + Glyceraldehyde3-phosphate  (cytosol)
   Genes: peo:AS203_11915

4. D-Fructose 6-phosphate:D-glyceraldehyde-3-phosphate glycolaldehyde transferase, EC 2.2.1.1
   D-Xylulose5-phosphate + D-Erythrose4-phosphate <-> Glyceraldehyde3-phosphate + 6-O-phosphonato-beta-D-fructofuranose  (cytosol)
   Genes: peo:AS203_09155

5. TRANSALDOL-RXN, EC 2.2.1.2
   Glyceraldehyde3-phosphate + Sedoheptulose7-phosphate <-> D-Erythrose4-phosphate + 6-O-phosphonato-beta-D-fructofuranose  (cytosol)

6. Ribokinase, EC 2.7.1.15
   D-Ribose + ATP <-> ribose-5-phosphate + ADP + H+  (cytosol)
   Genes: mbj:KQ51_01759

7. 5-phosphoribose pyrophosphorylase, EC 2.7.6.1
   ATP + ribose-5-phosphate <-> AMP + H+ + PRPP  (cytosol)
   Genes: pdt:Prede_0414 or leq:BCB68_03565

8. 5-phosphoribose isomerase, EC 5.3.1.6
   ribose-5-phosphate <-> D-Ribulose5-phosphate  (cytosol)
   Genes: pdt:Prede_1739

9. Erythrose-4-Phosphate Epimerase, EC 5.1.3.1
   D-Ribulose5-phosphate <-> D-Xylulose5-phosphate  (cytosol)
   Genes: poc:NCTC13071_01928

10. Phosphogluconate Dehydrogenase (Decarboxylating), EC 1.1.1.351, 1.1.1.44
   6-Phospho-D-gluconate + NADP <-> NADPH + CO2 + D-Ribulose5-phosphate  (cytosol)
   Genes: bth:BT_1222

11. Deoxyribokinase, EC 2.7.1.15
   deoxyribose-5-phosphate + ADP + H+ <-> Thyminose + ATP  (cytosol)
   Genes: mbj:KQ51_01759

12. D-Glucono-1,5-lactone lactonohydrolase, EC 3.1.1.17
   Gluconolactone + H2O <-> GLCN + H+  (cytosol)
   Genes: add:HUW48_06260 or psl:Psta_4204

13. 6-phosphoglucose dehydrogenase, EC 1.1.1.49
   NADP + beta-D-Glucose 6-phosphate <-> NADPH + H+ + 6-phospho-D-glucono-1-5-lactone  (cytosol)
   Genes: bcae:A4V03_07030

14. 6-Phosphogluconolactonase, EC 3.1.1.31
   6-phospho-D-glucono-1-5-lactone + H2O <-> H+ + 6-Phospho-D-gluconate  (cytosol)
   Genes: pro:HMPREF0669_01207 or btho:Btheta7330_02852

15. ATP:(R)-glycerate 2-phosphotransferase, EC 2.7.1.-, 2.7.1.165, 2.7.1.31
   ATP + Glycerate <-> ADP + H+ + 2-Phospho-D-glycerate  (cytosol)
   Genes: caer:CSV91_07250

Genes: poc:NCTC13071_01928, bth:BT_1222, peo:AS203_07845, salx:SALLE_v1c03860, pro:HMPREF0669_01207, btho:Btheta7330_02852, mbj:KQ51_01759, add:HUW48_06260, psl:Psta_4204, pdt:Prede_0414, leq:BCB68_03565, peo:AS203_11915, pdt:Prede_1739, peo:AS203_09155, bcae:A4V03_07030, caer:CSV91_07250

Subsystem: Pentose phosphate pathway